One subsystem of AGORA2 Escherichia coli P0304777 3, a genome-scale metabolic model of Escherichia coli P0304777 3, version 2.01: 185 reactions and 4 genes.

1. 1-hydroxy S-ibuprofen beta-glucuronidase
   1-hydroxy S-ibuprofen-glucuronide + H2O → 1-hydroxy S-ibuprofen + D-glucuronate + H+  (cytosol)
   Genes: 1116165.3.2023_56.peg

2. 1-OH-midazolam-glucuronide beta-glucuronidase
   1-OH-midazolam-glucuronide + H2O → 1-OH-midazolam + D-glucuronate  (cytosol)
   Genes: 1116165.3.2023_56.peg

3. 2-hydroxy-atorvastatin-acyl-glucuronide beta-glucuronidase
   2-hydroxy-atorvastatin-acyl-glucuronide + H2O → 2-hydroxy-atorvastatin-acid / ortho-hydroxy-atorvastatin acid + D-glucuronate + H+  (cytosol)
   Genes: 1116165.3.2023_56.peg

4. 2-hydroxy-atorvastatin-lactone-glucuronide beta-glucuronidase
   2-hydroxy-atorvastatin-lactone-glucuronide + H2O → 2-hydroxy-atorvastatin-lactone / ortho-hydroxy-atorvastatin lactone + D-glucuronate  (cytosol)
   Genes: 1116165.3.2023_56.peg

5. 2-hydroxy-S-ibuprofen beta-glucuronidase
   2-hydroxy S-ibuprofen-glucuronide + H2O → 2-hydroxy-S-ibuprofen + D-glucuronate + H+  (cytosol)
   Genes: 1116165.3.2023_56.peg

6. 2-Hydroxy Carbamazepine Glucuronide beta-glucuronidase
   2-Hydroxy Carbamazepine Glucuronide + H2O → 2-Hydroxycarbamazepine + D-glucuronate  (cytosol)
   Genes: 1116165.3.2023_56.peg

7. 2-Hydroxymetronidazole Glucuronide beta-glucuronidase
   2-Hydroxymetronidazole Glucuronide + H2O → 2-Hydroxymetronidazole + D-glucuronate  (cytosol)
   Genes: 1116165.3.2023_56.peg

8. 3-hydroxy S-ibuprofen beta-glucuronidase
   3-hydroxy S-ibuprofen-glucuronide + H2O → 3-hydroxy S-ibuprofen + D-glucuronate + H+  (cytosol)
   Genes: 1116165.3.2023_56.peg

9. 3-Hydroxy Carbamazepine Glucuronide beta-glucuronidase
   3-Hydroxy Carbamazepine Glucuronide + H2O → 3-Hydroxycarbamazepine + D-glucuronate  (cytosol)
   Genes: 1116165.3.2023_56.peg

10. 3-Hydroxydesloratadine Glucuronide beta-glucuronidase
   3-Hydroxydesloratadine Glucuronide + H2O → 3-Hydroxydesloratadine + D-glucuronate  (cytosol)
   Genes: 1116165.3.2023_56.peg

11. 3-Hydroxy N-Desethylamiodarone Glucuronide (3-Hydroxy_MDEA_Glc) (M15) beta-glucuronidase
   3-Hydroxy N-Desethylamiodarone Glucuronide (3-Hydroxy_MDEA_Glc) (M15) + H2O → 3-Hydroxy N-Desethylamiodarone (3-Hydroxy_MDEA) (M8) + D-glucuronate  (cytosol)
   Genes: 1116165.3.2023_56.peg

12. 3-Hydroxymorphinan O-Glucuronide beta-glucuronidase
   3-Hydroxymorphinan O-Glucuronide + H2O → 3-Hydroxymorphinan + D-glucuronate  (cytosol)
   Genes: 1116165.3.2023_56.peg

13. 4-Dehydroxytempol 1-O-Glucuronide beta-glucuronidase
   4-Dehydroxytempol 1-O-Glucuronide + H2O → 4-Dehydroxytempol + D-glucuronate + H+  (cytosol)
   Genes: 1116165.3.2023_56.peg

14. 4-OH-midazolam-glucuronide beta-glucuronidase
   4-OH-midazolam-glucuronide + H2O → 4-OH-midazolam + D-glucuronate  (cytosol)
   Genes: 1116165.3.2023_56.peg

15. 4-Hydroxydiclofenac Glucuronide beta-glucuronidase
   4-Hydroxydiclofenac Glucuronide + H2O → 4-Hydroxydiclofenac + D-glucuronate + H+  (cytosol)
   Genes: 1116165.3.2023_56.peg

16. 4-Hydroxybenzyl Ketoprofen Glucuronide beta-glucuronidase
   4-Hydroxybenzyl Ketoprofen Glucuronide + H2O → 4-Hydroxybenzyl Ketoprofen + D-glucuronate + H+  (cytosol)
   Genes: 1116165.3.2023_56.peg

17. 4-Hydroxy Levamisole Glucuronide beta-glucuronidase
   4-Hydroxy Levamisole Glucuronide + H2O → 4-Hydroxy Levamisole (M1) + D-glucuronate  (cytosol)
   Genes: 1116165.3.2023_56.peg

18. 4-Hydroxymethamphetamine Glucuronide beta-glucuronidase
   4-Hydroxymethamphetamine Glucuronide + H2O → 4-Hydroxymethamphetamine + D-glucuronate + H+  (cytosol)
   Genes: 1116165.3.2023_56.peg

19. 4-Hydroxypropranolol Glucuronide beta-glucuronidase
   4-Hydroxypropranolol Glucuronide + H2O → 4-Hydroxypropanolol + D-glucuronate  (cytosol)
   Genes: 1116165.3.2023_56.peg

20. 4-Hydroxy Triazolam Glucuronide beta-glucuronidase
   4-Hydroxy Triazolam Glucuronide + H2O → 4-Hydroxytriazolam + D-glucuronate  (cytosol)
   Genes: 1116165.3.2023_56.peg

21. 4-Hydroxyvoriconazole Glucuronide beta-glucuronidase
   4-Hydroxyvoriconazole Glucuronide + H2O → 4-Hydroxyvoriconazole + D-glucuronate + H+  (cytosol)
   Genes: 1116165.3.2023_56.peg

22. Dihydrouracil Dehydrogenase (NADP) (5,6-dihydro-fluorouracil)
   5,6-Dihydro-5-fluorouracil + NADP+ ⇌ 5-Fluorouracil + H+ + NADPH  (cytosol)
   Genes: 1116165.3.2593_36.peg

23. 5-hydroxy-fluvastatin-glucuronide beta-glucuronidase
   5-hydroxy-fluvastatin-glucuronide + H2O → 5-hydroxy-fluvastatin + D-glucuronate  (cytosol)
   Genes: 1116165.3.2023_56.peg

24. 5-Hydroxy-Sulfapyridine-O-Glucuronide beta-glucuronidase
   5-Hydroxy-Sulfapyridine-O-Glucuronide + H2O → 5-Hydroxy-Sulfapyridine + D-glucuronate + H+  (cytosol)
   Genes: 1116165.3.2023_56.peg

25. 6-beta-OH-gliclazide-glucuronide beta-glucuronidase
   6-beta-OH-gliclazide-glucuronide + H2O → 6-beta-OH-gliclazide + D-glucuronate  (cytosol)
   Genes: 1116165.3.2023_56.peg

26. 6-hydroxy-fluvastatin-glucuronide beta-glucuronidase
   6-hydroxy-fluvastatin-glucuronide + H2O → 6-hydroxy-fluvastatin + D-glucuronate  (cytosol)
   Genes: 1116165.3.2023_56.peg

27. 7-beta-OH-gliclazide beta-glucuronidase
   7-beta-OH-gliclazide-glucuronide + H2O → 7-beta-OH-gliclazide + D-glucuronate  (cytosol)
   Genes: 1116165.3.2023_56.peg

28. 7-hydroxy-Efavirenz Glucuronide beta-glucuronidase
   7-hydroxy-Efavirenz Glucuronide + H2O → 7-hydroxy-Efavirenz + D-glucuronate + H+  (cytosol)
   Genes: 1116165.3.2023_56.peg

29. 8 14-Dihydroxyefavirenz Glucuronide beta-glucuronidase
   8,14-Dihydroxyefavirenz Glucuronide + H2O → 8,14-Dihydroxyefavirenz + D-glucuronate + H+  (cytosol)
   Genes: 1116165.3.2023_56.peg

30. 8-hydroxy-Efavirenz Glucuronide beta-glucuronidase
   8-hydroxy-Efavirenz Glucuronide + H2O → 8-hydroxy-Efavirenz + D-glucuronate + H+  (cytosol)
   Genes: 1116165.3.2023_56.peg

31. 5-aminosalicylic acid acetylation
   5-Aminosalicylic Acid (Mesalamine) + Acetyl-CoA → N-Acetyl-5-Aminosalicylic Acid + CoA  (cytosol)
   Genes: 1116165.3.1869_48.peg

32. Acetaminophen glucuronide beta-glucuronidase
   Acetaminophen glucuronide + H2O → acetaminophen/ paracetamol + D-glucuronate  (cytosol)
   Genes: 1116165.3.2023_56.peg

33. Acetaminophen Glucuronide beta-glucuronidase
   Acetaminophen Glucuronide + H2O → acetaminophen/ paracetamol + D-glucuronate  (cytosol)
   Genes: 1116165.3.2023_56.peg

34. Acetyl 4-Aminobenzoylglycine Glucuronide beta-glucuronidase
   Acetyl 4-Aminobenzoylglycine Glucuronide + H2O → Acetyl 4-Aminobenzoylglycine + D-glucuronate  (cytosol)
   Genes: 1116165.3.2023_56.peg

35. Glycerone Phosphate Phosphohydrolase (Fostamatinib), periplasmatic
   O2 [periplasm] + R788 (Fostamatinib) [periplasm] → CO2 [periplasm] + H+ [cytosol] + phosphate [cytosol] + R406 [periplasm]

36. 4-Hydroxyalprazolam Glucuronide beta-glucuronidase
   4-Hydroxyalprazolam Glucuronide + H2O → 4-Hydroxyalprazolam + D-glucuronate  (cytosol)
   Genes: 1116165.3.2023_56.peg

37. Alpha-Hydroxyalprazolam Glucuronide beta-glucuronidase
   Alpha-Hydroxyalprazolam Glucuronide + H2O → Alpha-Hydroxyalprazolam + D-glucuronate  (cytosol)
   Genes: 1116165.3.2023_56.peg

38. Desmethylalfentanil Glucuronide (AM14 Glucuronide) beta-glucuronidase
   Desmethylalfentanil Glucuronide (AM14 Glucuronide) + H2O → Desmethylalfentanil (AM14) + D-glucuronate + H+  (cytosol)
   Genes: 1116165.3.2023_56.peg

39. AM1c-glucuronide (cyclosporine) beta-glucuronidase
   AM1c-glucuronide (cyclosporine) + H2O → AM1c (cyclosporine) + D-glucuronate  (cytosol)
   Genes: 1116165.3.2023_56.peg

40. N-(4-Hydroxyphenyl)Propanamide Glucuronide (AM5 Glucuronide) beta-glucuronidase
   N-(4-Hydroxyphenyl)Propanamide Glucuronide (AM5 Glucuronide) + H2O → N-(4-Hydroxyphenyl)Propanamide (AM5) + D-glucuronate + H+  (cytosol)
   Genes: 1116165.3.2023_56.peg

41. Desmethylnoralfentanil Glucuronide (AM6 Glucuronide) beta-glucuronidase
   Desmethylnoralfentanil Glucuronide (AM6 Glucuronide) + H2O → Desmethylnoralfentanil (AM6) + D-glucuronate + H+  (cytosol)
   Genes: 1116165.3.2023_56.peg

42. Carboxylamiodarone Glucuronide (M19) beta-glucuronidase
   Carboxylamiodarone Glucuronide (M19) + H2O → Carboxylamiodarone (M12) + D-glucuronate + H+  (cytosol)
   Genes: 1116165.3.2023_56.peg

43. Amiodarone Glucuronide (M16) beta-glucuronidase
   Amiodarone Glucuronide (M16) + H2O → Amiodarone + D-glucuronate + H+  (cytosol)
   Genes: 1116165.3.2023_56.peg

44. Amantadine M6 Glucuronide beta-glucuronidase
   Amantadine M6 Glucuronide + H2O → Oxidation Product Of M3 M6 + D-glucuronate  (cytosol)
   Genes: 1116165.3.2023_56.peg

45. 4-Aminobenzoylglycine Glucuronide beta-glucuronidase
   4-Aminobenzoylglycine Glucuronide + H2O → 4-Aminobenzoylglycine + D-glucuronate  (cytosol)
   Genes: 1116165.3.2023_56.peg

46. atorvastatin-acyl-glucuronide / G2 beta-glucuronidase
   atorvastatin-acyl-glucuronide / G2 → atorvastatin-lactone + D-glucuronate  (cytosol)
   Genes: 1116165.3.2023_56.peg

47. atorvastatin-ether-glucuronide -G1 beta-glucuronidase
   atorvastatin-ether-glucuronide -G1 + 2 H2O → atorvastatin-acid + 2 D-glucuronate  (cytosol)
   Genes: 1116165.3.2023_56.peg

48. atorvastatin-lactone-ether-glucuronide / G3 beta-glucuronidase
   atorvastatin-lactone-ether-glucuronide / G3 + H2O → atorvastatin-lactone + D-glucuronate  (cytosol)
   Genes: 1116165.3.2023_56.peg

49. Bis-(P-Hydroxy-Phenyl)-Pyridyl-2-Methane Glucuronide beta-glucuronidase
   Bis-(P-Hydroxy-Phenyl)-Pyridyl-2-Methane Glucuronide + H2O → (Bis-(P-Hydroxyphenyl)-Pyridyl-2-Methane + D-glucuronate + H+  (cytosol)
   Genes: 1116165.3.2023_56.peg

50. BILR M10 beta-glucuronidase
   BILR M10 + H2O → BILR 355 + D-glucuronate + H+  (cytosol)
   Genes: 1116165.3.2023_56.peg

51. BILR M12 beta-glucuronidase
   BILR M12 + H2O → BILR M7 + D-glucuronate + H+  (cytosol)
   Genes: 1116165.3.2023_56.peg

52. BILR M15 beta-glucuronidase
   BILR M15 + H2O → BILR M14 + D-glucuronate + H+  (cytosol)
   Genes: 1116165.3.2023_56.peg

53. BILR M16 beta-glucuronidase
   BILR M16 + H2O → BILR 355 + D-glucuronate + H+  (cytosol)
   Genes: 1116165.3.2023_56.peg

54. Bosentan Glucuronide beta-glucuronidase
   Bosentan Glucuronide + H2O → Bosentan + D-glucuronate + H+  (cytosol)
   Genes: 1116165.3.2023_56.peg

55. Benzoic Acid Glucuronide beta-glucuronidase
   Benzoic Acid Glucuronide + H2O → benzoate + D-glucuronate + H+  (cytosol)
   Genes: 1116165.3.2023_56.peg

56. Chloramphenicol Microbiota nitroreduction, periplasmatic
   Chloramphenicol [periplasm] + H+ [cytosol] + NADPH [cytosol] ⇌ H2O [cytosol] + NADP+ [cytosol] + Nitrosochloramphenicol [periplasm]

57. S-carboxy ibuprofen beta-glucuronidase
   S-carboxy ibuprofen glucuronide + H2O → S-carboxy ibuprofen + D-glucuronate + H+  (cytosol)
   Genes: 1116165.3.2023_56.peg

58. Carbamazepine Glucuronide beta-glucuronidase
   Carbamazepine Glucuronide + H2O → Carbamazepine + D-glucuronate  (cytosol)
   Genes: 1116165.3.2023_56.peg

59. Cytochrome Cbb3 oxidase (Ubiquinol), periplasmatic
   4 H+ [cytosol] + 0.5 O2 [cytosol] + Ubiquinol-8 [cytosol] → H2O [cytosol] + 4 H+ [periplasm] + Ubiquinone-8 [cytosol]

60. CD6168 Glucuronide beta-glucuronidase
   CD6168 Glucuronide + H2O → CD6168 + D-glucuronate + 2 H+  (cytosol)
   Genes: 1116165.3.2023_56.peg

61. Chloramphenicol 3-Glucuronide beta-glucuronidase
   Chloramphenicol 3-Glucuronide + H2O → Chloramphenicol + D-glucuronate  (cytosol)
   Genes: 1116165.3.2023_56.peg

62. Carboxycelecoxib Glucuronide beta-glucuronidase
   Carboxycelecoxib Glucuronide + H2O → Carboxycelecoxib + D-glucuronate + H+  (cytosol)
   Genes: 1116165.3.2023_56.peg

63. Celecoxib Glucuronide beta-glucuronidase
   Celecoxib Glucuronide + H2O → Celecoxib + D-glucuronate  (cytosol)
   Genes: 1116165.3.2023_56.peg

64. Clopidogrel Acyl-Beta-D-Glucuronide beta-glucuronidase
   Clopidogrel Acyl-Beta-D-Glucuronide + H2O → Clopidogrel Carboxylic Acid + D-glucuronate  (cytosol)
   Genes: 1116165.3.2023_56.peg

65. cerivastatin-M1-glucuronide beta-glucuronidase
   cerivastatin-M1-glucuronide + H2O → cerivastatin-M1 + D-glucuronate  (cytosol)
   Genes: 1116165.3.2023_56.peg

66. cerivastatin-M23-glucuronide beta-glucuronidase
   cerivastatin-M23-glucuronide + H2O → cerivastatin-M23 + D-glucuronate  (cytosol)
   Genes: 1116165.3.2023_56.peg

67. Clonazepam Microbiota nitroreduction, periplasmatic
   Clonazepam [periplasm] + 3 H+ [cytosol] + 3 NADPH [cytosol] ⇌ 7-Aminoclonazepam [periplasm] + 2 H2O [cytosol] + 3 NADP+ [cytosol]

68. Deaminated Amiodarone Glucuronide (M14) beta-glucuronidase
   Deaminated Amiodarone Glucuronide (M14) + H2O → Deaminated Amiodarone (M5) + D-glucuronate  (cytosol)
   Genes: 1116165.3.2023_56.peg

69. Diclofenac Acyl Glucuronide beta-glucuronidase
   Diclofenac Acyl Glucuronide + H2O → Diclofenac + D-glucuronate + H+  (cytosol)
   Genes: 1116165.3.2023_56.peg

70. Di-N-Desethylamiodarone Glucuronide Conjugate (DDEA_Glc) beta-glucuronidase
   Di-N-Desethylamiodarone Glucuronide Conjugate (DDEA_Glc) + H2O → Di-N-Desethylamiodarone (DDEA) + D-glucuronate  (cytosol)
   Genes: 1116165.3.2023_56.peg

71. Desmethylastemozole Glucuronide beta-glucuronidase
   Desmethylastemozole Glucuronide + H2O → Desmethylastemizole + D-glucuronate  (cytosol)
   Genes: 1116165.3.2023_56.peg

72. Digoxin 16-Glucuronide beta-glucuronidase
   Digoxin 16-Glucuronide + H2O → Digoxin + D-glucuronate + H+  (cytosol)
   Genes: 1116165.3.2023_56.peg

73. Deleobuvir Glucuronide beta-glucuronidase
   Deleobuvir Glucuronide + H2O → Deleobuvir + D-glucuronate + 2 H+  (cytosol)
   Genes: 1116165.3.2023_56.peg

74. Donepezil Metabolite M11 beta-glucuronidase
   Donepezil Metabolite M11 + H2O → 6-O-Desmethyldonepezil + D-glucuronate  (cytosol)
   Genes: 1116165.3.2023_56.peg

75. Donepezil Metabolite M12 beta-glucuronidase
   Donepezil Metabolite M12 + H2O → 5-O-Desmethyl Donepezil + D-glucuronate  (cytosol)
   Genes: 1116165.3.2023_56.peg

76. Donepezil Metabolite M13 beta-glucuronidase
   Donepezil Metabolite M13 + H2O → Donepezil Metabolite M9 + D-glucuronate  (cytosol)
   Genes: 1116165.3.2023_56.peg

77. Donepezil Metabolite M14 beta-glucuronidase
   Donepezil Metabolite M14 + H2O → Donepezil Metabolite M9 + D-glucuronate  (cytosol)
   Genes: 1116165.3.2023_56.peg

78. Etravarine Dihydroxylated Glucuronide beta-glucuronidase
   Etravarine Dihydroxylated Glucuronide + H2O → Etravarine Dihydroxylated (M4, M5, M6) + D-glucuronate + H+  (cytosol)
   Genes: 1116165.3.2023_56.peg

79. Dihydroxyvoriconazole Glucuronide beta-glucuronidase
   Dihydroxyvoriconazole Glucuronide + H2O → Dihydroxyvoriconazole + D-glucuronate + H+  (cytosol)
   Genes: 1116165.3.2023_56.peg

80. Dextrorphan O-Glucuronide beta-glucuronidase
   Dextrorphan O-Glucuronide + H2O → Dextrorphan + D-glucuronate + H+  (cytosol)
   Genes: 1116165.3.2023_56.peg

81. Efavirenz Glucuronide beta-glucuronidase
   Efavirenz Glucuronide + H2O → Efavirenz + D-glucuronate + H+  (cytosol)
   Genes: 1116165.3.2023_56.peg

82. Eltrombopag Glucuronide (M2) beta-glucuronidase
   Eltrombopag Glucuronide (M2) + H2O → Eltrombopag + D-glucuronate + H+  (cytosol)
   Genes: 1116165.3.2023_56.peg

83. Eltrombopag M4 (Glucuronide Conjugate) beta-glucuronidase
   Eltrombopag M4 (Glucuronide Conjugate) + H2O → D-glucuronate + H+ + Sb_Y (Intermediate Of M4)  (cytosol)
   Genes: 1116165.3.2023_56.peg

84. Estradiol-17-glucuronide beta-glucuronidase
   17beta-estradiol 3-glucosiduronic acid + H2O → Estradiol c + D-glucuronate + H+  (cytosol)
   Genes: 1116165.3.2023_56.peg

85. Estriol-16-glucuronide beta-glucuronidase
   16-Glucuronide-estriol + H2O → Estriol c + D-glucuronate + H+  (cytosol)
   Genes: 1116165.3.2023_56.peg

86. Estrone-3-glucuronide beta-glucuronidase
   estrone 3-glucosiduronic acid + H2O → Estrone cytosol + D-glucuronate + H+  (cytosol)
   Genes: 1116165.3.2023_56.peg

87. Ezetimibe Glucuronide beta-glucuronidase
   Ezetimibe Glucuronide + H2O → Ezetimibe + D-glucuronate  (cytosol)
   Genes: 1116165.3.2023_56.peg

88. Cytosine Deaminase (5-Fluorocytosine)
   5-Fluorocytosine + H2O + H+ → 5-Fluorouracil + Ammonium  (cytosol)
   Genes: 1116165.3.667.peg

89. Cytosine Deaminase (5-Fluorocytosine), periplasmatic
   5-Fluorocytosine + H2O + H+ → 5-Fluorouracil + Ammonium  (periplasm)

90. fluvstatin-glucuronide beta-glucuronidase
   fluvstatin-glucuronide + H2O → fluvastatin + D-glucuronate  (cytosol)
   Genes: 1116165.3.2023_56.peg

91. des-isopropyl-dihydro-fluvastatin-tetranor-glucuronide beta-glucuronidase
   des-isopropyl-dihydro-fluvastatin-tetranor-glucuronide + H2O → des-isopropyl-dihydro-fluvastatin-tetranor + D-glucuronate  (cytosol)
   Genes: 1116165.3.2023_56.peg

92. Galantamine Glucuronide beta-glucuronidase
   Galantamine Glucuronide + H2O → D-glucuronate + Galantamine  (cytosol)
   Genes: 1116165.3.2023_56.peg

93. Gemfibrozil 1-O-Beta-Glucuronide beta-glucuronidase
   Gemfibrozil 1-O-Beta-Glucuronide + H2O → D-glucuronate + Gemfibrozil + H+  (cytosol)
   Genes: 1116165.3.2023_56.peg

94. M3 Glucuronide beta-glucuronidase
   M3 Glucuronide + H2O → D-glucuronate + Gemfibrozil M3 (Benzoic Acid Metabolite) + H+  (cytosol)
   Genes: 1116165.3.2023_56.peg

95. M2 Glucuronide beta-glucuronidase
   M2 Glucuronide + H2O → D-glucuronate + Gemfibrozil M2 (Benzyl Alcohol Metabolite) + H+  (cytosol)
   Genes: 1116165.3.2023_56.peg

96. M1 Glucuronide beta-glucuronidase
   M1 Glucuronide + H2O → D-glucuronate + Gemfibrozil M1 (4-Ring Hydroxylated Metabolite) + H+  (cytosol)
   Genes: 1116165.3.2023_56.peg

97. glucuronide-thiomethyl-acetaminophen conjugate beta-glucuronidase
   glucuronide-thiomethyl-acetaminophen conjugate + H2O → D-glucuronate + thiomethyl-conjugate-acetaminophen  (cytosol)
   Genes: 1116165.3.2023_56.peg

98. H+/K+ Gastric/Non-Gastric P-ATPase And ABC ATPase, periplasmatic, EC 3.6.3.10, 3.6.3.12
   ATP [cytosol] + H2O [cytosol] + potassium [periplasm] → ADP [cytosol] + H+ [periplasm] + potassium [cytosol] + phosphate [cytosol]

99. Hesperetin 3 7-Diglucuronide beta-glucuronidase
   H2O + Hesperetin 3,7-Diglucuronide → D-glucuronate + Hesperetin 7-O-Glucuronide (Aglycone Of Hesperidin)  (cytosol)
   Genes: 1116165.3.2023_56.peg

100. Hesperetin 7-O-Glucuronide (Aglycone Of Hesperidin) beta-glucuronidase
   H2O + Hesperetin 7-O-Glucuronide (Aglycone Of Hesperidin) → D-glucuronate + Hesperetin  (cytosol)
   Genes: 1116165.3.2023_56.peg

101. Hesperetin 3 7-Diglucuronide beta-glucuronidase
   H2O + Hesperetin 3,7-Diglucuronide → D-glucuronate + Hesperetin 3-O-Glucuronide (Aglycone Of Hesperidin)  (cytosol)
   Genes: 1116165.3.2023_56.peg

102. Hesperetin 3-O-Glucuronide (Aglycone Of Hesperidin) beta-glucuronidase
   H2O + Hesperetin 3-O-Glucuronide (Aglycone Of Hesperidin) → D-glucuronate + Hesperetin  (cytosol)
   Genes: 1116165.3.2023_56.peg

103. Hesperetin 3-O-Glucuronide 7-Sulfate beta-glucuronidase
   H2O + Hesperetin 3-O-Glucuronide 7-Sulfate → D-glucuronate + H+ + Hesperetin 7-O-Sulfate  (cytosol)
   Genes: 1116165.3.2023_56.peg

104. Hesperetin 7-O-Glucuronide 3-Sulfate beta-glucuronidase
   H2O + Hesperetin 7-O-Glucuronide 3-Sulfate → D-glucuronate + H+ + Hesperetin 3-O-Sulfate  (cytosol)
   Genes: 1116165.3.2023_56.peg

105. ibuprofen acyl glucuronide beta-glucuronidase
   H2O + ibuprofen acyl glucuronide → D-glucuronate + H+ + ibuprofen-S  (cytosol)
   Genes: 1116165.3.2023_56.peg

106. Indomethacin Glucuronide beta-glucuronidase
   H2O + Indomethacin Glucuronide → D-glucuronate + H+ + Indomethacin  (cytosol)
   Genes: 1116165.3.2023_56.peg

107. Indanyl Glucuronide M1 beta-glucuronidase
   H2O + Indanyl Glucuronide M1 → D-glucuronate + H+ + Indinavir  (cytosol)
   Genes: 1116165.3.2023_56.peg

108. 5-aminosalicylic acid acetylation
   Acetyl-CoA + Isoniazid ⇌ N-Acetylisoniazid + CoA  (cytosol)
   Genes: 1116165.3.1869_48.peg

109. Isosorbide 5-Mononitrate 2-Beta-D-Glucuronide beta-glucuronidase
   H2O + Isosorbide 5-Mononitrate 2-Beta-D-Glucuronide → D-glucuronate + Isosorbide 5-Mononitrate  (cytosol)
   Genes: 1116165.3.2023_56.peg

110. Ketoprofen Glucuronide beta-glucuronidase
   H2O + Ketoprofen Glucuronide → D-glucuronate + H+ + Ketoprofen (2-(3-Benzoylphenyl)Propionic Acid)  (cytosol)
   Genes: 1116165.3.2023_56.peg

111. Losartan-N1-glucuronide beta-glucuronidase
   H2O + Losartan-N1-glucuronide → D-glucuronate + H+ + Losartan  (cytosol)
   Genes: 1116165.3.2023_56.peg

112. Losartan-M4 (glucuronide derivative) beta-glucuronidase
   H2O + Losartan-M4 (glucuronide derivative) → D-glucuronate + H+ + Losartan-E3174/ losartan-M6  (cytosol)
   Genes: 1116165.3.2023_56.peg

113. Losartan-N2-glucuronide / Losartan-M7 beta-glucuronidase
   H2O + Losartan-N2-glucuronide / Losartan-M7 → D-glucuronate + H+ + Losartan  (cytosol)
   Genes: 1116165.3.2023_56.peg

114. Midazolam-glucuronide beta-glucuronidase
   H2O + Midazolam-Glucuronide → D-glucuronate + H+ + Midazolam  (cytosol)
   Genes: 1116165.3.2023_56.peg

115. Midazolam Glucuronide beta-glucuronidase
   H2O + Midazolam Glucuronide → D-glucuronate + Midazolam  (cytosol)
   Genes: 1116165.3.2023_56.peg

116. Misonidazole Glucuronide beta-glucuronidase
   H2O + Misonidazole Glucuronide → D-glucuronate + Misonidazole  (cytosol)
   Genes: 1116165.3.2023_56.peg

117. Morphine 3-Glucuronide beta-glucuronidase
   H2O + Morphine 3-Glucuronide → D-glucuronate + H+ + Morphine  (cytosol)
   Genes: 1116165.3.2023_56.peg

118. Morphine 6-Glucuronide beta-glucuronidase
   H2O + Morphine 6-Glucuronide → D-glucuronate + H+ + Morphine  (cytosol)
   Genes: 1116165.3.2023_56.peg

119. Metronidazole Beta-D-Glucuronide beta-glucuronidase
   H2O + Metronidazole Beta-D-Glucuronide → D-glucuronate + Metronidazole  (cytosol)
   Genes: 1116165.3.2023_56.peg

120. Nisoldipine (M5) Glucuronide beta-glucuronidase
   H2O + Nisoldipine (M5) Glucuronide → D-glucuronate + H+ + Nisoldipine (M5)  (cytosol)
   Genes: 1116165.3.2023_56.peg

121. Norverapamil Glucuronide beta-glucuronidase
   H2O + H+ + Norverapamil Glucuronide → D-glucuronate + Norverapamil  (cytosol)
   Genes: 1116165.3.2023_56.peg

122. beta-glucuronidase reaction product export Norverapamil, periplasmatic
   Norverapamil [cytosol] → Norverapamil [periplasm]

123. Nitrazepam Microbiota nitroreduction, periplasmatic
   3 H+ [periplasm] + 3 NADPH [cytosol] + Nitrazepam, Benzalin, Neozepam [periplasm] ⇌ 7-Amino Nitrozepam [periplasm] + 2 H2O [periplasm] + 3 NADP+ [cytosol]

124. N-Hydroxylated Phenacetin Glucuronide beta-glucuronidase
   N-Hydroxylated Phenacetin Glucuronide + H2O → N-Hydroxylated Phenacetin + D-glucuronate  (cytosol)
   Genes: 1116165.3.2023_56.peg

125. O-Desmethylepigalantamine Glucuronide beta-glucuronidase
   H2O + O-Desmethylepigalantamine Glucuronide → D-glucuronate + O-Desmethylepigalantamine  (cytosol)
   Genes: 1116165.3.2023_56.peg

126. O-Desmethylgalantamine Glucuronide beta-glucuronidase
   H2O + O-Desmethylgalantamine Glucuronide → D-glucuronate + O-Desmethylgalantamine  (cytosol)
   Genes: 1116165.3.2023_56.peg

127. Etravarine Monohydroxylated Glucuronide (M7) beta-glucuronidase
   H2O + Etravarine Monohydroxylated Glucuronide (M7) → D-glucuronate + H+ + Etravarine Monohydroxylated (M1, M2, M3)  (cytosol)
   Genes: 1116165.3.2023_56.peg

128. Phenobarbital O-Glucuronide beta-glucuronidase
   H2O + Phenobarbital O-Glucuronide → D-glucuronate + P-Hydroxyphenobarbital  (cytosol)
   Genes: 1116165.3.2023_56.peg

129. 3-(3-Hydroxyphenyl)Propionate Glucuronide beta-glucuronidase
   H2O + 3-(3-Hydroxyphenyl)Propionate Glucuronide → D-glucuronate + p-hydroxyphenylpropionic acid  (cytosol)
   Genes: 1116165.3.2023_56.peg

130. Phenacetin Glucuronide beta-glucuronidase
   H2O + Phenacetin Glucuronide → N-Hydroxylated Phenacetin + D-glucuronate  (cytosol)
   Genes: 1116165.3.2023_56.peg

131. Probenecid Acyl Beta-D-Glucuronide beta-glucuronidase
   H2O + Probenecid Acyl Beta-D-Glucuronide → D-glucuronate + H+ + Probenecid  (cytosol)
   Genes: 1116165.3.2023_56.peg

132. Prontosil Glucuronide beta-glucuronidase
   H2O + Prontosil Glucuronide → D-glucuronate + Prontosil  (cytosol)
   Genes: 1116165.3.2023_56.peg

133. Propranolol Glucuronide beta-glucuronidase
   H2O + Propranolol Glucuronide → D-glucuronate + Propranolol  (cytosol)
   Genes: 1116165.3.2023_56.peg

134. Paroxetine Mii Glucuronide beta-glucuronidase
   H2O + Paroxetine Mii Glucuronide → D-glucuronate + H+ + Paroxetine Mii  (cytosol)
   Genes: 1116165.3.2023_56.peg

135. Paroxetine Mi Glucuronide beta-glucuronidase
   H2O + Paroxetine Mi Glucuronide → D-glucuronate + H+ + Paroxetine Mi  (cytosol)
   Genes: 1116165.3.2023_56.peg

136. pitavastatin-glucuronide beta-glucuronidase
   2 H2O + pitavastatin-glucuronide → 2 D-glucuronate + 2 H+ + pitavastatin  (cytosol)
   Genes: 1116165.3.2023_56.peg

137. pravastatin glucuronide beta-glucuronidase
   H2O + pravastatin glucuronide → D-glucuronate + pravastatin  (cytosol)
   Genes: 1116165.3.2023_56.peg

138. Lactam N-Glucuronide Of R406 beta-glucuronidase
   H2O + Lactam N-Glucuronide Of R406 → D-glucuronate + H+ + R406  (cytosol)
   Genes: 1116165.3.2023_56.peg

139. Glucuronide R529 beta-glucuronidase
   H2O + Glucuronide R529 → D-glucuronate + H+ + R529  (cytosol)
   Genes: 1116165.3.2023_56.peg

140. Regorafenib-glucuronide beta-glucuronidase
   H2O + regorafenib-N-ß-glucuronide → D-glucuronate + H+ + Regorafenib  (cytosol)
   Genes: 1116165.3.2023_56.peg

141. Repaglinide Acyl-Beta-D-Glucuronide beta-glucuronidase
   H2O + Repaglinide Acyl-Beta-D-Glucuronide → D-glucuronate + H+ + Repaglinide  (cytosol)
   Genes: 1116165.3.2023_56.peg

142. SKF 104557 Carbamyl Glucuronide beta-glucuronidase
   H2O + SKF 104557 Carbamyl Glucuronide → CO2 + D-glucuronate + H+ + SKF 104557 (N-Despropyl Ropinirole)  (cytosol)
   Genes: 1116165.3.2023_56.peg

143. SKF 96990 Glucuronide beta-glucuronidase
   H2O + SKF 96990 Glucuronide → D-glucuronate + SKF 96990  (cytosol)
   Genes: 1116165.3.2023_56.peg

144. SKF 89124 Glucuronide beta-glucuronidase
   H2O + SKF 89124 Glucuronide → D-glucuronate + Hydroxy Ropinirole  (cytosol)
   Genes: 1116165.3.2023_56.peg

145. rosuvastatin-glucuronide beta-glucuronidase
   2 H2O + rosuvastatin-glucuronide → 2 D-glucuronate + 2 H+ + rosuvastatin  (cytosol)
   Genes: 1116165.3.2023_56.peg

146. R-6-Hydroxywarfarin Glucuronate beta-glucuronidase
   R-6-Hydroxywarfarin Glucuronate + H2O → R-6-Hydroxywarfarin + D-glucuronate + 2 H+  (cytosol)
   Genes: 1116165.3.2023_56.peg

147. R-7-Hydroxy Warfarin Glucuronate beta-glucuronidase
   R-7-Hydroxy Warfarin Glucuronate + H2O → R-7-Hydroxywarfarin + D-glucuronate + 2 H+  (cytosol)
   Genes: 1116165.3.2023_56.peg

148. R-8-Hydroxywarfarin Glucuronate beta-glucuronidase
   R-8-Hydroxywarfarin Glucuronate + H2O → R-8-Hydroxywarfarin + D-glucuronate + 2 H+  (cytosol)
   Genes: 1116165.3.2023_56.peg

149. SCH 488128 beta-glucuronidase
   H2O + SCH 488128 → Ezetimibe + D-glucuronate  (cytosol)
   Genes: 1116165.3.2023_56.peg

150. SCH 57871 Glucuronide beta-glucuronidase
   H2O + SCH 57871 Glucuronide → D-glucuronate + SCH 57871  (cytosol)
   Genes: 1116165.3.2023_56.peg

151. Selenate reductase (2-demethylmenaquinone), periplasmatic
   2-Demethylmenaquinol 8 [cytosol] + selenate [periplasm] → 2-Demethylmenaquinone 8 [cytosol] + H2O [periplasm] + selenite [periplasm]

152. Selenate reductase (Menaquinol), periplasmatic
   Menaquinol 8 [cytosol] + selenate [periplasm] → H2O [periplasm] + Menaquinone 8 [cytosol] + selenite [periplasm]

153. Nw 1689 Acyl Glucuronide beta-glucuronidase
   H2O + Nw 1689 Acyl Glucuronide → D-glucuronate + H+ + Nw 1689 (N-Dealkylated Safinamide)  (cytosol)
   Genes: 1116165.3.2023_56.peg

154. Sulfathiazole Glucuronide beta-glucuronidase
   H2O + Sulfathiazole Glucuronide → D-glucuronate + Sulfathiazole  (cytosol)
   Genes: 1116165.3.2023_56.peg

155. simvastatin-acyl-glucuronide beta-glucuronidase
   H2O + simvastatin-acyl-glucuronide → D-glucuronate + H+ + simvastatin dihydroxy acid form  (cytosol)
   Genes: 1116165.3.2023_56.peg

156. 2-Sulfamoylacetylphenol Glucuronide beta-glucuronidase
   H2O + 2-Sulfamoylacetylphenol Glucuronide → D-glucuronate + H+ + 2-Sulfamoylacetylphenol  (cytosol)
   Genes: 1116165.3.2023_56.peg

157. SN38 glucuronide beta-glucuronidase
   H2O + SN38 glucuronide → D-glucuronate + H+ + SN-38  (cytosol)
   Genes: 1116165.3.2023_56.peg

158. Sulfinpyrazone Glucuronide beta-glucuronidase
   H2O + Sulfinpyrazone Glucuronide → D-glucuronate + Sulfinpyrazone  (cytosol)
   Genes: 1116165.3.2023_56.peg

159. Sulfinpyrazone Sulfone Glucuronide beta-glucuronidase
   H2O + Sulfinpyrazone Sulfone Glucuronide → D-glucuronate + Sulfinpyrazone Sulfone  (cytosol)
   Genes: 1116165.3.2023_56.peg

160. Sitagliptin M3 (Ether Glucuronide Conjugate Of A Hydroxylated Derivative) beta-glucuronidase
   H2O + Sitagliptin M3 (Ether Glucuronide Conjugate Of A Hydroxylated Derivative) → D-glucuronate + Sitagliptin  (cytosol)
   Genes: 1116165.3.2023_56.peg

161. Sitagliptin M4 (N-Carbomyl Glucuronide Conjugate) beta-glucuronidase
   H2O + H+ + Sitagliptin M4 (N-Carbomyl Glucuronide Conjugate) → CO2 + D-glucuronate + Sitagliptin  (cytosol)
   Genes: 1116165.3.2023_56.peg

162. S-4-Hydroxywarfarin Glucuronate beta-glucuronidase
   S-4-Hydroxywarfarin Glucuronate + H2O → S-4-Hydroxywarfarin + D-glucuronate + 2 H+  (cytosol)
   Genes: 1116165.3.2023_56.peg

163. S-6-Hydroxywarfarin Glucuronate beta-glucuronidase
   S-6-Hydroxywarfarin Glucuronate + H2O → S-6-Hydroxywarfarin + D-glucuronate + 2 H+  (cytosol)
   Genes: 1116165.3.2023_56.peg

164. N-(2-Methyl-3-Chlorophenyl)-Anthranilic Acid beta-glucuronidase
   H2O + N-(2-Methyl-3-Chlorophenyl)-Anthranilic Acid → D-glucuronate + H+ + Tolfenamic Acid  (cytosol)
   Genes: 1116165.3.2023_56.peg

165. Troglitazone Glucuronide beta-glucuronidase
   H2O + Troglitazone Glucuronide → D-glucuronate + Troglitazone  (cytosol)
   Genes: 1116165.3.2023_56.peg

166. NAD(P) transhydrogenase, periplasmatic, EC 1.6.1.1
   2 H+ [periplasm] + NADH [cytosol] + NADP+ [cytosol] → 2 H+ [cytosol] + NAD+ [cytosol] + NADPH [cytosol]

167. N-(2-Hydroxymethyl-3-Chlorophenyl)-Anthranilic Acid beta-glucuronidase
   H2O + N-(2-Hydroxymethyl-3-Chlorophenyl)-Anthranilic Acid → D-glucuronate + H+ + Tolfenamic Acid 2  (cytosol)
   Genes: 1116165.3.2023_56.peg

168. N-(2-Hydroxymethyl-3-Chloro-4-Hydroxyphenyl)-Anthranilic Acid beta-glucuronidase
   H2O + N-(2-Hydroxymethyl-3-Chloro-4-Hydroxyphenyl)-Anthranilic Acid → D-glucuronate + H+ + Tolfenamic Acid 2A  (cytosol)
   Genes: 1116165.3.2023_56.peg

169. N-(2-Formyl-3-Chlorophenyl) Anthranilic Acid beta-glucuronidase
   H2O + N-(2-Formyl-3-Chlorophenyl) Anthranilic Acid → D-glucuronate + H+ + Tolfenamic Acid 3  (cytosol)
   Genes: 1116165.3.2023_56.peg

170. Tolfenamic Acid M4A beta-glucuronidase
   H2O + Tolfenamic Acid M4A → D-glucuronate + H+ + Tolfenamic Acid 1A  (cytosol)
   Genes: 1116165.3.2023_56.peg

171. N-(2-Methyl-3- Chloro-4-Hydroxyphenyl)-Anthranilic Acid beta-glucuronidase
   H2O + N-(2-Methyl-3- Chloro-4-Hydroxyphenyl)-Anthranilic Acid → D-glucuronate + H+ + Tolfenamic Acid 1A  (cytosol)
   Genes: 1116165.3.2023_56.peg

172. Tolfenamic Acid M5A beta-glucuronidase
   H2O + Tolfenamic Acid M5A → D-glucuronate + Tolfenamic Acid 1B  (cytosol)
   Genes: 1116165.3.2023_56.peg

173. Tolfenamic Acid M5B beta-glucuronidase
   H2O + Tolfenamic Acid M5B → D-glucuronate + N-(2-Methyl-3-Chloro-5-Hydroxyphenyl)-Anthranilic Acid  (cytosol)
   Genes: 1116165.3.2023_56.peg

174. N-(2-Methyl-3-Chloro-5-Hydroxyphenyl)-Anthranilic Acid beta-glucuronidase
   H2O + N-(2-Methyl-3-Chloro-5-Hydroxyphenyl)-Anthranilic Acid → D-glucuronate + H+ + Tolfenamic Acid 1B  (cytosol)
   Genes: 1116165.3.2023_56.peg

175. N-(2-Carboxy-3-Chlorophenyl)-Anthranilic Acid beta-glucuronidase
   H2O + N-(2-Carboxy-3-Chlorophenyl)-Anthranilic Acid → D-glucuronate + H+ + Tolfenamic Acid 4  (cytosol)
   Genes: 1116165.3.2023_56.peg

176. N-(2-Methyl-3-Chloro-4-Metoxyphenyl)-Anthranilic Acid beta-glucuronidase
   H2O + N-(2-Methyl-3-Chloro-4-Metoxyphenyl)-Anthranilic Acid → D-glucuronate + H+ + Tolfenamic Acid 1X  (cytosol)
   Genes: 1116165.3.2023_56.peg

177. Telmisartan Glucuronide beta-glucuronidase
   H2O + Telmisartan Glucuronide → D-glucuronate + H+ + Telmisartan  (cytosol)
   Genes: 1116165.3.2023_56.peg

178. Tolcapone N-Acetyl Amino Glucuronide beta-glucuronidase
   H2O + Tolcapone N-Acetyl Amino Glucuronide → D-glucuronate + Tolcapone N-Acetyl Amino Metabolite  (cytosol)
   Genes: 1116165.3.2023_56.peg

179. Tolcapone Amine Glucuronide beta-glucuronidase
   H2O + Tolcapone Amine Glucuronide → D-glucuronate + Tolcapone Amine Derivative  (cytosol)
   Genes: 1116165.3.2023_56.peg

180. Tolcapone 3-Beta-D-Glucuronide beta-glucuronidase
   H2O + Tolcapone 3-Beta-D-Glucuronide → D-glucuronate + Tolcapone  (cytosol)
   Genes: 1116165.3.2023_56.peg

181. Tempol 1-O-Glucuronide And 4-O-Glucoside beta-glucuronidase
   H2O + Tempol 1-O-Glucuronide And 4-O-Glucoside → D-glucuronate + H+ + Tempol 4-O-Glucoside  (cytosol)
   Genes: 1116165.3.2023_56.peg

182. Tempol 4-O-Glucuronide beta-glucuronidase
   H2O + Tempol 4-O-Glucuronide → D-glucuronate + H+ + Tempol Hydroxylamine  (cytosol)
   Genes: 1116165.3.2023_56.peg

183. thiomethyl-sulphoxide-acetaminophen-glucuronide beta-glucuronidase
   H2O + thiomethyl-sulphoxide-acetaminophen-glucuronide → D-glucuronate + thiomethyl-sulphoxide-conjugate-acetaminophen  (cytosol)
   Genes: 1116165.3.2023_56.peg

184. Eltrombopag M3 (Glucuronide Conjugate) beta-glucuronidase
   2 S-Adenosyl-L-homocysteine + Eltrombopag M3 (Glucuronide Conjugate) + 4 H+ + 2 NADH → 2 S-Adenosyl-L-methionine + D-glucuronate + 2 NAD+ + Sb-611855 (Intermediate Of M3)  (cytosol)
   Genes: 1116165.3.2023_56.peg

185. glucuronide-conjugate of 3-methoxy-acetaminophen beta-glucuronidase
   S-Adenosyl-L-methionine + glucuronide-conjugate of 3-methoxy-acetaminophen + H2O → 3-methoxy-acetaminophen + S-Adenosyl-L-homocysteine + D-glucuronate + H+  (cytosol)
   Genes: 1116165.3.2023_56.peg

Genes: 1116165.3.2023_56.peg, 1116165.3.2593_36.peg, 1116165.3.1869_48.peg, 1116165.3.667.peg

Subsystem: Drug metabolism